One subsystem of AGORA2 Enterococcus faecalis MMH594, a genome-scale metabolic model of Enterococcus faecalis MMH594, version 2.01: 23 reactions and 38 genes.

1. 5-deoxyadenosine nuclosidase
   5-Deoxyadenosine + Water → 5-deoxyribose + Adenine  (cytosol)

2. Adenosylmethionine Decarboxylase, EC 4.1.1.50
   S-Adenosyl-L-methionine + proton → S-Adenosylmethioninamine + Carbon dioxide  (cytosol)

3. Agmantine deiminase, EC 3.5.3.12
   agmatinium(2+) + Water → N-Carbamoylputrescine + Ammonium  (cytosol)
   Genes: WP_002363185.1 or EFMMH594_RS11960

4. Arginine deiminase, EC 3.5.3.6
   L-arginine + Water → L-citrulline + Ammonium  (cytosol)
   Genes: (EFMMH594_RS02775 or WP_002356129.1) or (EFMMH594_RS02775 or WP_002356129.1)

5. Carbamate kinase, EC 2.7.2.2
   ATP + Carbon dioxide + Ammonium ⇌ ADP + Carbamoyl phosphate + 2 proton  (cytosol)
   Genes: EFMMH594_RS00140 or WP_002363186.1 or EFMMH594_RS02785 or EFMMH594_RS11955 or EFMMH594_RS07440 or WP_002367131.1

6. N-acetylornithine carbamoyltransferase, EC 2.1.3.9
   N(2)-acetyl-L-ornithine + Carbamoyl phosphate → N-Acetyl-L-citrulline + hydrogenphosphate  (cytosol)
   Genes: WP_010706648.1 or EFMMH594_RS04980

7. L-Erythro-4-Hydroxyglutamate:2-Oxoglutarate Aminotransferase, EC 2.6.1.1
   2-Oxoglutarate + erythro-4-hydroxy-L-glutamate(1-) → 4-hydroxy-2-oxoglutarate(2-) + L-glutamate  (cytosol)
   Genes: WP_002359774.1 or EFMMH594_RS04515 or WP_002355768.1 or EFMMH594_RS02840 or EFMMH594_RS11005

8. 2-dehydro-3-deoxy-phosphogluconate aldolase, EC 4.1.2.14
   4-hydroxy-2-oxoglutarate(2-) ⇌ glyoxylate + Pyruvate  (cytosol)
   Genes: ((EFMMH594_RS01380 or EFMMH594_RS07615 or EFMMH594_RS02020) and (EFMMH594_RS07615 or EFMMH594_RS01380 or EFMMH594_RS02020)) or (EFMMH594_RS02020 or EFMMH594_RS01380 or EFMMH594_RS07615)

9. glutamate 5-kinase, EC 2.7.2.11
   ATP + L-glutamate → ADP + L-Glutamate 5-phosphate  (cytosol)
   Genes: 1158653.5.80.peg

10. Glutamate-5-semialdehyde dehydrogenase, reversible, EC 1.2.1.41
   L-Glutamate 5-phosphate + proton + Nicotinamide adenine dinucleotide phosphate - reduced ⇌ L-Glutamate 5-semialdehyde + Nicotinamide adenine dinucleotide phosphate + hydrogenphosphate  (cytosol)
   Genes: 1158653.5.79.peg

11. ornithine transacetylase, EC 2.3.1.35
   N(2)-acetyl-L-ornithine + L-glutamate ⇌ N-acetyl-L-glutamate(2-) + Ornithine  (cytosol)
   Genes: 1158653.5.2382_17.peg

12. L-Arginine:glycine amidinotransferase
   4-Aminobutanoate + L-arginine ⇌ 4-Guanidinobutanoate + Ornithine  (cytosol)
   Genes: EFMMH594_RS04010

13. 4-Guanidinobutanoate amidinohydrolase
   4-Guanidinobutanoate + Water ⇌ 4-Aminobutanoate + Urea  (cytosol)
   Genes: EFMMH594_RS07460 or EFMMH594_RS07395 or EFMMH594_RS00695 or EFMMH594_RS00700

14. ornithine transaminase, EC 2.6.1.13
   2-Oxoglutarate + Ornithine → L-Glutamate 5-semialdehyde + L-glutamate  (cytosol)

15. gamma-glutamyl-gamma aminobutyric acid dehydrogenase, EC 1.2.1.-
   gamma-glutamyl-gamma-butyraldehyde + Water + Nicotinamide adenine dinucleotide phosphate ⇌ gamma-glutamyl-gamma aminobutyric acid + 2 proton + Nicotinamide adenine dinucleotide phosphate - reduced  (cytosol)
   Genes: EFMMH594_RS16540 or WP_002381968.1

16. Gamma-glutamyl-gamma aminobutyric acid dehydrogenase, NAD, EC 1.2.1.-
   gamma-glutamyl-gamma-butyraldehyde + Water + Nicotinamide adenine dinucleotide ⇌ gamma-glutamyl-gamma aminobutyric acid + 2 proton + Nicotinamide adenine dinucleotide - reduced  (cytosol)
   Genes: EFMMH594_RS16540 or WP_002381968.1

17. Glutathionylspermidine amidase, EC 3.5.1.78
   Glutathionylspermidine + Water → Reduced glutathione + Spermidine  (cytosol)
   Genes: WP_002387665.1

18. Spermidine:putrescine 4-aminobutyltransferase
   Putrescine + Spermidine ⇌ trimethylenediaminium + Homospermidine  (cytosol)
   Genes: WP_002358342.1 or WP_002387604.1

19. Putrescine:putrescine 4-aminobutyltransferase (ammonia-forming)
   2 Putrescine ⇌ Homospermidine + Ammonium  (cytosol)
   Genes: WP_002358342.1 or WP_002387604.1

20. methylthioadenosine nucleosidase, EC 3.2.2.16
   5-Methylthioadenosine + Water → 5-Methylthio-D-ribose + Adenine  (cytosol)
   Genes: EFMMH594_RS05855 and EFMMH594_RS05855

21. L-ProlineNADP+ 5-oxidoreductase, EC 1.5.1.2
   Nicotinamide adenine dinucleotide phosphate + L-proline ⇌ 1-Pyrroline-5-carboxylate + 2 proton + Nicotinamide adenine dinucleotide phosphate - reduced  (cytosol)
   Genes: WP_002363318.1 or EFMMH594_RS04285 or EFMMH594_RS06310 or WP_002387085.1

22. L-ProlineNAD+ 5-Oxidoreductase, EC 1.5.1.2, 1.5.99.8
   Nicotinamide adenine dinucleotide + L-proline → 1-Pyrroline-5-carboxylate + 2 proton + Nicotinamide adenine dinucleotide - reduced  (cytosol)
   Genes: EFMMH594_RS06310 or WP_002387085.1 or WP_002363318.1 or EFMMH594_RS04285

23. Succinylarginine dihydrolase, EC 2.6.1.69
   2 Water + 2 proton + N2-Succinyl-L-arginine → Carbon dioxide + 2 Ammonium + N2-Succinyl-L-ornithine  (cytosol)
   Genes: WP_002356129.1 or EFMMH594_RS02775

Genes: EFMMH594_RS07460, EFMMH594_RS07395, EFMMH594_RS00695, EFMMH594_RS00700, WP_010706648.1, EFMMH594_RS04980, WP_002363185.1, EFMMH594_RS11960, EFMMH594_RS04010, EFMMH594_RS02775, WP_002356129.1, EFMMH594_RS00140, WP_002363186.1, EFMMH594_RS02785, EFMMH594_RS11955, EFMMH594_RS07440, WP_002367131.1, EFMMH594_RS01380, EFMMH594_RS07615, EFMMH594_RS02020, WP_002359774.1, EFMMH594_RS04515, WP_002355768.1, EFMMH594_RS02840, EFMMH594_RS11005, 1158653.5.79.peg, EFMMH594_RS16540, WP_002381968.1, 1158653.5.80.peg, WP_002387665.1, EFMMH594_RS05855, 1158653.5.2382_17.peg, WP_002363318.1, EFMMH594_RS04285, EFMMH594_RS06310, WP_002387085.1, WP_002358342.1, WP_002387604.1

Subsystem: Arginine and proline metabolism